(5Z)-dodecenoate biosynthesis I in Megasphaera sp. MJR8396C
Subsystem of 2775506928_genes (wtscott31/megasphaera-mjr8396c-gem), a genome-scale metabolic model of Megasphaera sp. MJR8396C. It holds 60 reactions and 6 genes.

1. Butyryl-[acyl-carrier protein]:malonyl-CoA C-acyltransferase(decarboxylating, oxoacyl- and enoyl-reducing), EC 2.3.1.85, 2.3.1.86
   H+ + NADH + But-2-enoyl-[acyl-carrier protein] → NAD + Butyryl-ACP  (cytosol)
   Genes: 2776381232 or 2776381414 or 2776381761 or 2776381762

2. butyryl-[acyl-carrier protein]:malonyl-[acyl-carrier-protein] C-acyltransferase (decarboxylating), EC 2.3.1.179, 2.3.1.41
   H+ + Butyryl-ACP + Malonyl-acyl-carrierprotein- → CO2 + 3-Oxohexanoyl-[acp] + ACP  (cytosol)
   Genes: 2776381232 or 2776381414 or 2776381757 or 2776381760 or 2776381761 or 2776381762

3. (3R)-3-Hydroxyhexanoyl-[acyl-carrier-protein]:NADP+ oxidoreductase, EC 2.3.1.85, 2.3.1.86
   NADP + D-3-Hydroxyhexanoyl-[acp] ⇌ H+ + NADPH + 3-Oxohexanoyl-[acp]  (cytosol)
   Genes: 2776381232 or 2776381414 or 2776381760 or 2776381761 or 2776381762

4. Dodecanoyl-[acyl-carrier protein]:malonyl-CoA C-acyltransferase(decarboxylating, oxoacyl- and enoyl-reducing), EC 2.3.1.85, 2.3.1.86
   H+ + NADH + (2E)-Dodecenoyl-[acp] → NAD + Dodecanoyl-ACP  (cytosol)
   Genes: 2776381232 or 2776381414 or 2776381761 or 2776381762

5. dodecanoyl-[acyl-carrier-protein]:malonyl-[acyl-carrier-protein] C-acyltransferase (decarboxylating), EC 2.3.1.179, 2.3.1.41
   H+ + Dodecanoyl-ACP + Malonyl-acyl-carrierprotein- → CO2 + 3-oxotetradecanoyl-acp + ACP  (cytosol)
   Genes: 2776381232 or 2776381414 or 2776381757 or 2776381760 or 2776381761 or 2776381762

6. (3R)-3-Hydroxytetradecanoyl-[acyl-carrier-protein]:NADP+ oxidoreductase, EC 2.3.1.85, 2.3.1.86
   NADP + HMA ⇌ H+ + NADPH + 3-oxotetradecanoyl-acp  (cytosol)
   Genes: 2776381232 or 2776381414 or 2776381760 or 2776381761 or 2776381762

7. (3R)-3-Hydroxybutanoyl-[acyl-carrier-protein] hydro-lyase, EC 2.3.1.85, 2.3.1.86
   D-3-Hydroxyhexanoyl-[acp] ⇌ H2O + (2E)-Hexenoyl-[acp]  (cytosol)
   Genes: 2776381232 or 2776381414 or 2776381760 or 2776381761 or 2776381762

8. Hexanoyl-[acyl-carrier protein]:malonyl-CoA C-acyltransferase(decarboxylating, oxoacyl- and enoyl-reducing), EC 2.3.1.85, 2.3.1.86
   H+ + NADH + (2E)-Hexenoyl-[acp] → NAD + Hexanoyl-ACP  (cytosol)
   Genes: 2776381232 or 2776381414 or 2776381761 or 2776381762

9. hexanoyl-[acyl-carrier protein]:malonyl-[acyl-carrier-protein] C-acyltransferase (decarboxylating), EC 2.3.1.179, 2.3.1.41
   H+ + Hexanoyl-ACP + Malonyl-acyl-carrierprotein- → CO2 + 3-oxooctanoyl-acp + ACP  (cytosol)
   Genes: 2776381232 or 2776381414 or 2776381757 or 2776381760 or 2776381761 or 2776381762

10. (3R)-3-Hydroxyoctanoyl-[acyl-carrier-protein]:NADP+ oxidoreductase, EC 2.3.1.85, 2.3.1.86
   NADP + (R)-3-Hydroxyoctanoyl-[acyl-carrier protein] ⇌ H+ + NADPH + 3-oxooctanoyl-acp  (cytosol)
   Genes: 2776381232 or 2776381414 or 2776381760 or 2776381761 or 2776381762

11. (3R)-3-Hydroxypalmitoyl-[acyl-carrier-protein] hydro-lyase, EC 2.3.1.85, 2.3.1.86
   R-3-hydroxypalmitoyl-acyl-carrierprotein- ⇌ H2O + (2E)-Hexadecenoyl-[acp]  (cytosol)
   Genes: 2776381232 or 2776381414 or 2776381760 or 2776381761 or 2776381762

12. Hexadecanoyl-[acyl-carrier protein]:malonyl-CoA C-acyltransferase(decarboxylating, oxoacyl- and enoyl-reducing), EC 2.3.1.85, 2.3.1.86
   H+ + NADH + (2E)-Hexadecenoyl-[acp] → NAD + hexadecanoyl-acp  (cytosol)
   Genes: 2776381232 or 2776381414 or 2776381761 or 2776381762

13. (3R)-3-Hydroxybutanoyl-[acyl-carrier-protein] hydro-lyase, EC 2.3.1.85, 2.3.1.86
   (R)-3-Hydroxyoctanoyl-[acyl-carrier protein] → H2O + (2E)-Octenoyl-[acp]  (cytosol)
   Genes: 2776381232 or 2776381414 or 2776381760 or 2776381761 or 2776381762

14. Octanoyl-[acyl-carrier protein]:malonyl-CoA C-acyltransferase(decarboxylating, oxoacyl- and enoyl-reducing), EC 2.3.1.85, 2.3.1.86
   H+ + NADH + (2E)-Octenoyl-[acp] → NAD + Octanoyl-ACP  (cytosol)
   Genes: 2776381232 or 2776381414 or 2776381761 or 2776381762

15. Octanoyl-[acyl-carrier protein]:malonyl-[acyl-carrier-protein] C-acyltransferase (decarboxylating), EC 2.3.1.179, 2.3.1.41
   H+ + Octanoyl-ACP + Malonyl-acyl-carrierprotein- → CO2 + 3-oxodecanoyl-acp + ACP  (cytosol)
   Genes: 2776381232 or 2776381414 or 2776381757 or 2776381760 or 2776381761 or 2776381762

16. (3R)-3-Hydroxydecanoyl-[acyl-carrier-protein]:NADP+ oxidoreductase, EC 2.3.1.85, 2.3.1.86
   H+ + NADPH + 3-oxodecanoyl-acp → NADP + (R)-3-Hydroxydecanoyl-[acyl-carrier protein]  (cytosol)
   Genes: 2776381232 or 2776381414 or 2776381760 or 2776381761 or 2776381762

17. (3R)-3-Hydroxybutanoyl-[acyl-carrier-protein] hydro-lyase, EC 2.3.1.85, 2.3.1.86
   (R)-3-Hydroxydecanoyl-[acyl-carrier protein] ⇌ H2O + (2E)-Decenoyl-[acp]  (cytosol)
   Genes: 2776381232 or 2776381414 or 2776381760 or 2776381761 or 2776381762

18. Decanoyl-[acyl-carrier protein]:malonyl-CoA C-acyltransferase(decarboxylating, oxoacyl- and enoyl-reducing), EC 2.3.1.85, 2.3.1.86
   H+ + NADH + (2E)-Decenoyl-[acp] → NAD + Decanoyl-ACP  (cytosol)
   Genes: 2776381232 or 2776381414 or 2776381761 or 2776381762

19. Decanoyl-[acyl-carrier protein]:malonyl-[acyl-carrier-protein] C-acyltransferase (decarboxylating), EC 2.3.1.179, 2.3.1.41
   H+ + Decanoyl-ACP + Malonyl-acyl-carrierprotein- → CO2 + 3-oxododecanoyl-acp + ACP  (cytosol)
   Genes: 2776381232 or 2776381414 or 2776381757 or 2776381760 or 2776381761 or 2776381762

20. (3R)-3-Hydroxydodecanoyl-[acyl-carrier-protein]:NADP+ oxidoreductase, EC 2.3.1.85, 2.3.1.86
   NADP + D-3-Hydroxydodecanoyl-[acp] ⇌ H+ + NADPH + 3-oxododecanoyl-acp  (cytosol)
   Genes: 2776381232 or 2776381414 or 2776381760 or 2776381761 or 2776381762

21. (3R)-3-Hydroxypalmitoyl-[acyl-carrier-protein] hydro-lyase, EC 2.3.1.85, 2.3.1.86
   HMA ⇌ H2O + (2E)-Tetradecenoyl-[acp]  (cytosol)
   Genes: 2776381232 or 2776381414 or 2776381760 or 2776381761 or 2776381762

22. Tetradecanoyl-[acyl-carrier protein]:malonyl-CoA C-acyltransferase(decarboxylating, oxoacyl- and enoyl-reducing), EC 2.3.1.85, 2.3.1.86
   H+ + NADH + (2E)-Tetradecenoyl-[acp] → NAD + Myristoyl-ACP  (cytosol)
   Genes: 2776381232 or 2776381414 or 2776381761 or 2776381762

23. Tetradecanoyl-[acyl-carrier protein]:malonyl-[acyl-carrier-protein] C-acyltransferase (decarboxylating), EC 2.3.1.179, 2.3.1.41
   H+ + Myristoyl-ACP + Malonyl-acyl-carrierprotein- → CO2 + 3-oxohexadecanoyl-acp + ACP  (cytosol)
   Genes: 2776381232 or 2776381414 or 2776381757 or 2776381760 or 2776381761 or 2776381762

24. (3R)-3-Hydroxypalmitoyl-[acyl-carrier-protein]:NADP+ oxidoreductase, EC 2.3.1.85, 2.3.1.86
   NADP + R-3-hydroxypalmitoyl-acyl-carrierprotein- ⇌ H+ + NADPH + 3-oxohexadecanoyl-acp  (cytosol)
   Genes: 2776381232 or 2776381414 or 2776381760 or 2776381761 or 2776381762

25. (3R)-3-Hydroxybutanoyl-[acyl-carrier protein]:NADP+ oxidoreductase, EC 2.3.1.85, 2.3.1.86
   NADP + (R)-3-Hydroxybutanoyl-[acyl-carrier protein] ⇌ H+ + NADPH + Acetoacetyl-ACP  (cytosol)
   Genes: 2776381232 or 2776381414 or 2776381760 or 2776381761 or 2776381762

26. Acyl-[acyl-carrier-protein]:malonyl-[acyl-carrier-protein] C-acyltransferase (decarboxylating), EC 2.3.1.179, 2.3.1.41
   H+ + Malonyl-acyl-carrierprotein- + Acetyl-ACP → CO2 + Acetoacetyl-ACP + ACP  (cytosol)
   Genes: 2776381232 or 2776381414 or 2776381757 or 2776381760 or 2776381761 or 2776381762

27. 4-methyl-3-oxo-hexanoyl-ACP:NADP+ oxidoreductase, EC 1.1.1.100
   H+ + NADPH + 4-methyl-3-oxo-hexanoyl-ACP ⇌ NADP + 4-methyl-3-hydroxy-hexanoyl-ACP  (cytosol)
   Genes: 2776381760

28. 6-methyl-3-oxo-octanoyl-ACP:NADP+ oxidoreductase, EC 1.1.1.100
   H+ + NADPH + 6-methyl-3-oxo-octanoyl-ACP ⇌ NADP + 6-methyl-3-hydroxy-octanoyl-ACP  (cytosol)
   Genes: 2776381760

29. 8-methyl-3-oxo-decanoyl-ACP:NADP+ oxidoreductase, EC 1.1.1.100
   H+ + NADPH + 8-methyl-3-oxo-decanoyl-ACP ⇌ NADP + 8-methyl-3-hydroxy-decanoyl-ACP  (cytosol)
   Genes: 2776381760

30. 10-methyl-3-oxo-dodecanoyl-ACP:NADP+ oxidoreductase, EC 1.1.1.100
   H+ + NADPH + 10-methyl-3-oxo-dodecanoyl-ACP ⇌ NADP + 10-methyl-3-hydroxy-dodecanoyl-ACP  (cytosol)
   Genes: 2776381760

31. 12-methyl-3-oxo-tetra-decanoyl-ACP:NADP+ oxidoreductase, EC 1.1.1.100
   H+ + NADPH + 12-methyl-3-oxo-tetra-decanoyl-ACP ⇌ NADP + 12-methyl-3-hydroxy-tetra-decanoyl-ACP  (cytosol)
   Genes: 2776381760

32. 14-methyl-3-oxo-hexa-decanoyl-ACP:NADP+ oxidoreductase, EC 1.1.1.100
   H+ + NADPH + 14-methyl-3-oxo-hexa-decanoyl-ACP ⇌ NADP + 14-methyl-3-hydroxy-hexa-decanoyl-ACP  (cytosol)
   Genes: 2776381760

33. 5-methyl-3-oxo-hexanoyl-ACP:NADP+ oxidoreductase, EC 1.1.1.100
   H+ + NADPH + 5-methyl-3-oxo-hexanoyl-ACP ⇌ NADP + 5-methyl-3-hydroxy-hexanoyl-ACP  (cytosol)
   Genes: 2776381760

34. 7-methyl-3-oxo-octanoyl-ACP:NADP+ oxidoreductase, EC 1.1.1.100
   H+ + NADPH + 7-methyl-3-oxo-octanoyl-ACP ⇌ NADP + 7-methyl-3-hydroxy-octanoyl-ACP  (cytosol)
   Genes: 2776381760

35. 9-methyl-3-oxo-decanoyl-ACP:NADP+ oxidoreductase, EC 1.1.1.100
   H+ + NADPH + 9-methyl-3-oxo-decanoyl-ACP ⇌ NADP + 9-methyl-3-hydroxy-decanoyl-ACP  (cytosol)
   Genes: 2776381760

36. 11-methyl-3-oxo-dodecanoyl-ACP:NADP+ oxidoreductase, EC 1.1.1.100
   H+ + NADPH + 11-methyl-3-oxo-dodecanoyl-ACP ⇌ NADP + 11-methyl-3-hydroxy-dodecanoyl-ACP  (cytosol)
   Genes: 2776381760

37. 13-methyl-3-oxo-tetra-decanoyl-ACP:NADP+ oxidoreductase, EC 1.1.1.100
   H+ + NADPH + 13-methyl-3-oxo-tetra-decanoyl-ACP ⇌ NADP + 13-methyl-3-hydroxy-tetra-decanoyl-ACP  (cytosol)
   Genes: 2776381760

38. 15-methyl-3-oxo-hexa-decanoyl-ACP:NADP+ oxidoreductase, EC 1.1.1.100
   H+ + NADPH + 15-methyl-3-oxo-hexa-decanoyl-ACP ⇌ NADP + 15-methyl-3-hydroxy-hexa-decanoyl-ACP  (cytosol)
   Genes: 2776381760

39. 4-methyl-3-oxo-pentanoyl-ACP:NADP+ oxidoreductase, EC 1.1.1.100
   H+ + NADPH + 4-methyl-3-oxo-pentanoyl-ACP ⇌ NADP + 4-methyl-3-hydroxy-pentanoyl-ACP  (cytosol)
   Genes: 2776381760

40. 6-methyl-3-oxo-heptanoyl-ACP:NADP+ oxidoreductase, EC 1.1.1.100
   H+ + NADPH + 6-methyl-3-oxo-heptanoyl-ACP ⇌ NADP + 6-methyl-3-hydroxy-heptanoyl-ACP  (cytosol)
   Genes: 2776381760

41. 8-methyl-3-oxo-nonanoyl-ACP:NADP+ oxidoreductase, EC 1.1.1.100
   H+ + NADPH + 8-methyl-3-oxo-nonanoyl-ACP ⇌ NADP + 8-methyl-3-hydroxy-nonanoyl-ACP  (cytosol)
   Genes: 2776381760

42. 10-methyl-3-oxo-undecanoyl-ACP:NADP+ oxidoreductase, EC 1.1.1.100
   H+ + NADPH + 10-methyl-3-oxo-undecanoyl-ACP ⇌ NADP + 10-methyl-3-hydroxy-undecanoyl-ACP  (cytosol)
   Genes: 2776381760

43. 12-methyl-3-oxo-tridecanoyl-ACP:NADP+ oxidoreductase, EC 1.1.1.100
   H+ + NADPH + 12-methyl-3-oxo-tridecanoyl-ACP ⇌ NADP + 12-methyl-3-hydroxy-tridecanoyl-ACP  (cytosol)
   Genes: 2776381760

44. 14-methyl-3-oxo-pentadecanoyl-ACP:NADP+ oxidoreductase, EC 1.1.1.100
   H+ + NADPH + 14-methyl-3-oxo-pentadecanoyl-ACP ⇌ NADP + 14-methyl-3-hydroxy-pentadecanoyl-ACP  (cytosol)
   Genes: 2776381760

45. 3-Hydroxyoctodecanoyl-ACP:NADP+ oxidoreductase, EC 1.1.1.100
   H+ + NADPH + 3-Oxooctodecanoyl-ACP ⇌ NADP + 3-Hydroxyoctodecanoyl-ACP  (cytosol)
   Genes: 2776381760

46. 3-oxoacyl-[acyl-carrier-protein] synthase (n-C12:1), EC 2.3.1.179, 2.3.1.41
   H+ + Malonyl-acyl-carrierprotein- + cis-dec-3-enoyl-[acyl-carrier protein] → CO2 + ACP + 3-oxo-cis-dodec-5-enoyl-[acyl-carrier protein]  (cytosol)
   Genes: 2776381757

47. 3-oxoacyl-[acyl-carrier-protein] reductase (n-C12:1), EC 1.1.1.100
   H+ + NADPH + 3-oxo-cis-dodec-5-enoyl-[acyl-carrier protein] ⇌ NADP + (R)-3-hydroxy-cis-dodec-5-enoyl-[acyl-carrier protein]  (cytosol)
   Genes: 2776381760

48. 3-oxoacyl-[acyl-carrier-protein] synthase (n-C14:1), EC 2.3.1.179, 2.3.1.41
   H+ + Malonyl-acyl-carrierprotein- + cis-dodec-5-enoyl-[acyl-carrier protein] → CO2 + ACP + 3-oxo-cis-myristol-7-eoyl-[acyl-carrier protein]  (cytosol)
   Genes: 2776381757

49. 3-oxoacyl-[acyl-carrier-protein] reductase (n-C14:1), EC 1.1.1.100
   H+ + NADPH + 3-oxo-cis-myristol-7-eoyl-[acyl-carrier protein] ⇌ NADP + (R)-3-hydroxy-cis-myristol-7-eoyl-[acyl-carrier protein]  (cytosol)
   Genes: 2776381760

50. 3-oxoacyl-[acyl-carrier-protein] synthase (n-C16:1), EC 2.3.1.179, 2.3.1.41
   H+ + Malonyl-acyl-carrierprotein- + Tetradecenoyl-ACP → CO2 + ACP + 3-oxo-cis-palm-9-eoyl-[acyl-carrier protein]  (cytosol)
   Genes: 2776381757

51. 3-oxoacyl-[acyl-carrier-protein] reductase (n-C16:1), EC 1.1.1.100
   H+ + NADPH + 3-oxo-cis-palm-9-eoyl-[acyl-carrier protein] ⇌ NADP + (R)-3-hydroxy-cis-palm-9-eoyl-[acyl-carrier protein]  (cytosol)
   Genes: 2776381760

52. 3-oxoacyl-[acyl-carrier-protein] synthase (n-C18:0), EC 2.3.1.179, 2.3.1.41
   H+ + Malonyl-acyl-carrierprotein- + Palmitoyl-ACP → CO2 + ACP + 3-Oxooctadecanoyl-[acyl-carrier protein]  (cytosol)
   Genes: 2776381757

53. 3-oxoacyl-[acyl-carrier-protein] reductase (n-C18:0), EC 1.1.1.100
   H+ + NADPH + 3-Oxooctadecanoyl-[acyl-carrier protein] ⇌ NADP + R-3-Hydroxyoctadecanoyl-acyl-carrierprotein-  (cytosol)
   Genes: 2776381760

54. 3-oxoacyl-[acyl-carrier-protein] synthase (n-C18:1), EC 2.3.1.179, 2.3.1.41
   H+ + Malonyl-acyl-carrierprotein- + Hexadecenoyl-ACP → CO2 + ACP + 3-oxo-cis-vacc-11-enoyl-[acyl-carrier protein]  (cytosol)
   Genes: 2776381757

55. 3-oxoacyl-[acyl-carrier-protein] reductase (n-C18:1), EC 1.1.1.100
   H+ + NADPH + 3-oxo-cis-vacc-11-enoyl-[acyl-carrier protein] ⇌ NADP + (R)-3-hydroxy-cis-vacc-11-enoyl-[acyl-carrier protein]  (cytosol)
   Genes: 2776381760

56. b-ketoacyl synthetase (Iso-C14:0), EC 2.3.1.179, 2.3.1.41
   12 H+ + 8 NADPH + 4 Malonyl-acyl-carrierprotein- + Iso-C6:0 ACP → 4 H2O + 4 CO2 + 8 NADP + 4 ACP + Iso-C14:0 ACP  (cytosol)
   Genes: 2776381757

57. b-ketoacyl synthetase (Iso-C15:0), EC 2.3.1.179, 2.3.1.41
   12 H+ + 8 NADPH + 4 Malonyl-acyl-carrierprotein- + Iso-C7:0 ACP → 4 H2O + 4 CO2 + 8 NADP + 4 ACP + iso-C15:0 ACP  (cytosol)
   Genes: 2776381757

58. b-ketoacyl synthetase (C15:0), EC 2.3.1.179, 2.3.1.41
   15 H+ + 10 NADPH + 5 Malonyl-acyl-carrierprotein- + Fatty Acid (n-C5:0 ACP) → 5 H2O + 5 CO2 + 10 NADP + 5 ACP + pentadecanoyl-ACP (n-C15:0ACP)  (cytosol)
   Genes: 2776381757

59. b-ketoacyl synthetase (Iso-C16:0), EC 2.3.1.179, 2.3.1.41
   15 H+ + 10 NADPH + 5 Malonyl-acyl-carrierprotein- + Iso-C6:0 ACP → 5 H2O + 5 CO2 + 10 NADP + 5 ACP + Iso-C16:0 ACP  (cytosol)
   Genes: 2776381757

60. b-ketoacyl synthetase (C17:0), EC 2.3.1.179, 2.3.1.41
   18 H+ + 12 NADPH + 6 Malonyl-acyl-carrierprotein- + Fatty Acid (n-C5:0 ACP) → 6 H2O + 6 CO2 + 12 NADP + 6 ACP + heptadecanoyl-ACP (n-C17:0ACP)  (cytosol)
   Genes: 2776381757